Path2Models BMID000000142554: Thiamine metabolism
Organism: Chroococcidiopsis thermalis PCC 7203
9 reactions and 11 genes.
The model assigns no subsystems; reactions are grouped by the KEGG pathway of their KEGG reaction, so a group may be only a fragment of its pathway. Arrows are two-way because the pipeline did not curate directions.

reaction | equation | compartment | EC | gene rule | PMID
MNXR59331_i: Thiamin hydrolase | H2O + Thiamine <=> H(+) + 4-amino-5-hydroxymethyl-2-methylpyrimidine + 5-(2-hydroxyethyl)-4-methylthiazole | intracellular | 3.5.99.2 | Chro_1595 or Chro_2842 | -
MNXR15334_i: R03472 | 4-amino-5-hydroxymethyl-2-methylpyrimidine <=> 5-amino-1-(5-phosphonato-D-ribosyl)imidazol-3-ium | intracellular | - | Chro_2606 | -
MNXR2985_i: ATP:4-amino-5-hydroxymethyl-2-methylpyrimidine 5-phosphotransferase | H(+) + ADP + 4-amino-2-methyl-5-phosphonatomethylpyrimidine(2-) <=> ATP + 4-amino-5-hydroxymethyl-2-methylpyrimidine | intracellular | 2.7.1.49 | Chro_2832 | -
MNXR48815_i: L-cysteine:[ThiI] sulfurtransferase | L-cysteine zwitterion + [Enzyme]-cysteine <=> L-alanine zwitterion + [Enzyme]-S-sulfanylcysteine | intracellular | 2.8.1.7 | Chro_0154 or Chro_2003 or Chro_3394 or Chro_4587 | -
MNXR55840_i: ATP:4-amino-2-methyl-5-phosphomethylpyrimidine phosphotransferase | 2-Methyl-4-amino-5-hydroxymethylpyrimidine diphosphate + ADP <=> ATP + 4-amino-2-methyl-5-phosphonatomethylpyrimidine(2-) | intracellular | 2.7.4.7 | Chro_2832 | -
MNXR55960_i: 2-methyl-4-amino-5-hydroxymethylpyrimidine-diphosphate:4-methyl-5-(2-phosphoethyl)-thiazole 2-methyl-4-aminopyridine-5-methenyltransferase | H(+) + 2-Methyl-4-amino-5-hydroxymethylpyrimidine diphosphate + 4-methyl-5-(2-phosphonatooxyethyl)thiazole(2-) <=> diphosphate(3-) + thiamine(1+) monophosphate(2-) | intracellular | 2.5.1.3 | Chro_1971 | -
MNXR55959_i: ATP:thiamin-phosphate phosphotransferase | ATP + thiamine(1+) monophosphate(2-) <=> ADP + Thiamine diphosphate | intracellular | 2.7.4.16 | Chro_4727 | -
MNXR55934_i: Thiamin diphosphate phosphohydrolase | H2O + Thiamine diphosphate <=> H(+) + thiamine(1+) monophosphate(2-) + phosphate | intracellular | 3.6.1.15 | Chro_4727 | -
MNXR1819_i: 1-Deoxy-D-xylulose-5-phosphate pyruvate-lyase (carboxylating) | H(+) + pyruvate + D-glyceraldehyde 3-phosphate <=> CO(2) + 1-deoxy-D-xylulose 5-phosphate(2-) | intracellular | 2.2.1.7 | Chro_4165 | -

Genes: Chro_4727, Chro_1595, Chro_2842, Chro_0154, Chro_2003, Chro_3394, Chro_4587, Chro_2606, Chro_2832, Chro_1971, Chro_4165